Pathway: Folate biosynthesis - Pectobacterium parmentieri WPP163
KEGG pathway pwa00790
Organism: Pectobacterium parmentieri WPP163 (Prokaryotes > Bacteria > Enterobacteria > Pectobacterium)
Projected from a reference pathway through KEGG orthologs, so not all of it need apply to this organism.
Class: Metabolism > Metabolism of cofactors and vitamins

Tetrahydrofolate biosynthesis, GTP => THF (module M00126, complete in this genome):
1) GTP => Formamidopyrimidine nucleoside triphosphate. GTP + H2O <=> Formamidopyrimidine nucleoside triphosphate (R00428, EC 3.5.4.16). Catalysed by GTP cyclohydrolase IA: Pecwa_1941.
2) Formamidopyrimidine nucleoside triphosphate => 2,5-Diaminopyrimidine nucleoside triphosphate. Formamidopyrimidine nucleoside triphosphate + H2O <=> 2,5-Diaminopyrimidine nucleoside triphosphate + Formate (R05046, EC 3.5.4.16). Catalysed by GTP cyclohydrolase IA: Pecwa_1941.
3) 2,5-Diaminopyrimidine nucleoside triphosphate <=> 2,5-Diamino-6-(5'-triphosphoryl-3',4'-trihydroxy-2'-oxopentyl)-amino-4-oxopyrimidine (R05048, EC 3.5.4.16). Catalysed by GTP cyclohydrolase IA: Pecwa_1941.
4) 2,5-Diamino-6-(5'-triphosphoryl-3',4'-trihydroxy-2'-oxopentyl)-amino-4-oxopyrimidine => 7,8-Dihydroneopterin 3'-triphosphate. 7,8-Dihydroneopterin 3'-triphosphate + H2O <=> 2,5-Diamino-6-(5'-triphosphoryl-3',4'-trihydroxy-2'-oxopentyl)-amino-4-oxopyrimidine (R04639, EC 3.5.4.16). Catalysed by GTP cyclohydrolase IA: Pecwa_1941.
5) 7,8-Dihydroneopterin 3'-triphosphate => Dihydroneopterin phosphate. 7,8-Dihydroneopterin 3'-triphosphate + H2O <=> Dihydroneopterin phosphate + Diphosphate (R04638, EC 3.6.1.67). Catalysed by dihydroneopterin triphosphate diphosphatase: Pecwa_2100.
6) Dihydroneopterin phosphate => 7,8-Dihydroneopterin. Reaction R04621. No gene is listed for this step.
* Alternative to steps 5-6: 7,8-Dihydroneopterin 3'-triphosphate => 7,8-Dihydroneopterin. 7,8-Dihydroneopterin 3'-triphosphate + 3 H2O <=> 7,8-Dihydroneopterin + 3 Orthophosphate (R04620, EC 3.1.3.1). Catalysed by alkaline phosphatase: Pecwa_4114.
7) 7,8-Dihydroneopterin => 6-(Hydroxymethyl)-7,8-dihydropterin. 7,8-Dihydroneopterin <=> Glycolaldehyde + 6-(Hydroxymethyl)-7,8-dihydropterin (R03504, EC 4.1.2.25). Catalysed by 7,8-dihydroneopterin aldolase/epimerase/oxygenase: Pecwa_3569.
8) 6-(Hydroxymethyl)-7,8-dihydropterin => 6-Hydroxymethyl-7,8-dihydropterin diphosphate. ATP + 6-(Hydroxymethyl)-7,8-dihydropterin <=> AMP + 6-Hydroxymethyl-7,8-dihydropterin diphosphate (R03503, EC 2.7.6.3). Catalysed by 2-amino-4-hydroxy-6-hydroxymethyldihydropteridine diphosphokinase: Pecwa_1161.
9) From the product of step 7: 6-(Hydroxymethyl)-7,8-dihydropterin => Dihydropteroate. 6-(Hydroxymethyl)-7,8-dihydropterin + 4-Aminobenzoate <=> Dihydropteroate + H2O (R03066, EC 2.5.1.15). Catalysed by dihydropteroate synthase: Pecwa_0802.
10) From the product of step 8: 6-Hydroxymethyl-7,8-dihydropterin diphosphate => Dihydropteroate. 6-Hydroxymethyl-7,8-dihydropterin diphosphate + 4-Aminobenzoate <=> Diphosphate + Dihydropteroate (R03067, EC 2.5.1.15). Catalysed by dihydropteroate synthase: Pecwa_0802.
11) Dihydropteroate => Dihydrofolate. ATP + Dihydropteroate + L-Glutamate <=> ADP + Orthophosphate + Dihydrofolate (R02237, EC 6.3.2.12, 6.3.2.17). Catalysed by dihydrofolate synthase / folylpolyglutamate synthase: Pecwa_1468.
12) Dihydrofolate <=> Tetrahydrofolate. Tetrahydrofolate + NAD+ <=> Dihydrofolate + NADH + H+ (R00936, EC 1.5.1.3). Catalysed by dihydrofolate reductase: Pecwa_3836; dihydromonapterin reductase / dihydrofolate reductase: Pecwa_2577. Alternatively: Tetrahydrofolate + NADP+ <=> Dihydrofolate + NADPH + H+ (R00939, EC 1.5.1.3). Catalysed by dihydrofolate reductase: Pecwa_3836; dihydromonapterin reductase / dihydrofolate reductase: Pecwa_2577.

PreQ1 biosynthesis, GTP => 7-Aminomethyl-7-deazaguanine (module M00988, complete in this genome):
1) GTP => Formamidopyrimidine nucleoside triphosphate. Reaction R00428 (Pecwa_1941), as in step 1 of module M00126.
2) Formamidopyrimidine nucleoside triphosphate => 2,5-Diaminopyrimidine nucleoside triphosphate. Reaction R05046 (Pecwa_1941), as in step 2 of module M00126.
3) 2,5-Diaminopyrimidine nucleoside triphosphate => 2,5-Diamino-6-(5'-triphosphoryl-3',4'-trihydroxy-2'-oxopentyl)-amino-4-oxopyrimidine. Reaction R05048 (Pecwa_1941), as in step 3 of module M00126.
4) 2,5-Diamino-6-(5'-triphosphoryl-3',4'-trihydroxy-2'-oxopentyl)-amino-4-oxopyrimidine => 7,8-Dihydroneopterin 3'-triphosphate. Reaction R04639 (Pecwa_1941), as in step 4 of module M00126.
5) 7,8-Dihydroneopterin 3'-triphosphate => 6-Carboxy-5,6,7,8-tetrahydropterin. 7,8-Dihydroneopterin 3'-triphosphate + H2O <=> 6-Carboxy-5,6,7,8-tetrahydropterin + Acetaldehyde + Triphosphate (R09959, EC 4.1.2.50). Catalysed by 6-pyruvoyltetrahydropterin/6-carboxytetrahydropterin synthase: Pecwa_3530.
6) 6-Carboxy-5,6,7,8-tetrahydropterin => 7-Carboxy-7-carbaguanine. 6-Carboxy-5,6,7,8-tetrahydropterin <=> 7-Carboxy-7-carbaguanine + Ammonia (R10002, EC 4.3.99.3). Catalysed by 7-carboxy-7-deazaguanine synthase: Pecwa_3531.
7) 7-Carboxy-7-carbaguanine => 7-Cyano-7-carbaguanine. 2 ATP + Ammonia + 7-Carboxy-7-carbaguanine <=> 2 AMP + 2 Diphosphate + 7-Cyano-7-carbaguanine (R09978, EC 6.3.4.20). Catalysed by 7-cyano-7-deazaguanine synthase: Pecwa_3257.
8) 7-Cyano-7-carbaguanine => 7-Aminomethyl-7-carbaguanine. 7-Aminomethyl-7-carbaguanine + 2 NADP+ <=> 7-Cyano-7-carbaguanine + 2 NADPH + 2 H+ (R07605, EC 1.7.1.13). Catalysed by 7-cyano-7-deazaguanine reductase: Pecwa_3372.

Further reactions:
* GTP => 2,5-Diamino-6-(5-phospho-D-ribosylamino)pyrimidin-4(3H)-one. GTP + 4 H2O <=> Formate + 2,5-Diamino-6-(5-phospho-D-ribosylamino)pyrimidin-4(3H)-one + 2 Orthophosphate (R00425, EC 3.5.4.25). Catalysed by GTP cyclohydrolase II: Pecwa_2653.
* 7,8-Dihydroneopterin 3'-triphosphate => 6-Pyruvoyltetrahydropterin. 7,8-Dihydroneopterin 3'-triphosphate <=> 6-Pyruvoyltetrahydropterin + Triphosphate (R04286, EC 4.2.3.12). Catalysed by 6-pyruvoyltetrahydropterin/6-carboxytetrahydropterin synthase: Pecwa_3530.
* 7,8-Dihydroneopterin 3'-triphosphate <=> 7,8-Dihydromonapterin 3'-triphosphate (R11082, EC 5.1.99.7). Catalysed by D-erythro-7,8-dihydroneopterin triphosphate epimerase: Pecwa_1478.
* 7,8-Dihydroneopterin => 7,8-Dihydroxanthopterin. 7,8-Dihydroneopterin + Oxygen <=> 7,8-Dihydroxanthopterin + Formate + Glycolaldehyde (R11037, EC 1.13.11.81). Catalysed by 7,8-dihydroneopterin aldolase/epimerase/oxygenase: Pecwa_3569.
* 7,8-Dihydroneopterin <=> 7,8-Dihydromonapterin (R11073, EC 5.1.99.8). Catalysed by 7,8-dihydroneopterin aldolase/epimerase/oxygenase: Pecwa_3569.
* 7,8-Dihydromonapterin => 5,6,7,8-Tetrahydromonapterin. 5,6,7,8-Tetrahydromonapterin + NADP+ <=> 7,8-Dihydromonapterin + NADPH + H+ (R11019, EC 1.5.1.50). Catalysed by dihydromonapterin reductase / dihydrofolate reductase: Pecwa_2577.
* Dihydrofolate <=> Folate. Dihydrofolate + NAD+ <=> Folate + NADH + H+ (R02235, EC 1.5.1.3). Catalysed by dihydrofolate reductase: Pecwa_3836.
* Folate => Tetrahydrofolate. Tetrahydrofolate + 2 NAD+ <=> Folate + 2 NADH + 2 H+ (R00937, EC 1.5.1.3). Catalysed by dihydrofolate reductase: Pecwa_3836.
* Tetrahydrofolate <=> THF-L-glutamate. ATP + Tetrahydrofolate + L-Glutamate <=> ADP + Orthophosphate + THF-L-glutamate (R00942, EC 6.3.2.17). Catalysed by dihydrofolate synthase / folylpolyglutamate synthase: Pecwa_1468.
* Folate => Tetrahydrofolate. Tetrahydrofolate + 2 NADP+ <=> Folate + 2 NADPH + 2 H+ (R00940, EC 1.5.1.3). Catalysed by dihydrofolate reductase: Pecwa_3836.
* Dihydrofolate <=> Folate. Dihydrofolate + NADP+ <=> Folate + NADPH + H+ (R02236, EC 1.5.1.3). Catalysed by dihydrofolate reductase: Pecwa_3836.
* 7,8-Dihydrobiopterin => Tetrahydrobiopterin. Tetrahydrobiopterin + NADP+ <=> 7,8-Dihydrobiopterin + NADPH + H+ (R11765, EC 1.5.1.3). Catalysed by dihydrofolate reductase: Pecwa_3836.
* Chorismate => 4-Amino-4-deoxychorismate. Chorismate + L-Glutamine <=> 4-Amino-4-deoxychorismate + L-Glutamate (R01716, EC 2.6.1.85). Catalysed by para-aminobenzoate synthetase component II: Pecwa_4034; para-aminobenzoate synthetase component I: Pecwa_2225.
* 4-Amino-4-deoxychorismate => 4-Aminobenzoate. 4-Amino-4-deoxychorismate <=> 4-Aminobenzoate + Pyruvate (R05553, EC 4.1.3.38). Catalysed by 4-amino-4-deoxychorismate lyase: Pecwa_2804.
* THF-polyglutamate <=> THF-polyglutamate. ATP + THF-polyglutamate(n) + L-Glutamate <=> ADP + Orthophosphate + THF-polyglutamate(n+1) (R04241, EC 6.3.2.17). Catalysed by dihydrofolate synthase / folylpolyglutamate synthase: Pecwa_1468.

Other genes on the map:
* Pecwa_2952: molybdenum cofactor biosynthesis protein
* Pecwa_2950: molybdenum cofactor biosynthesis protein

Modules complete in this genome:
* Tetrahydrofolate biosynthesis, GTP => THF (M00126)
* PreQ1 biosynthesis, GTP => 7-Aminomethyl-7-deazaguanine (M00988)
